Valine, leucine and isoleucine degradation - Pseudomonas sp. HN11
KEGG pathway pshn00280
Organism: Pseudomonas sp. HN11 (Prokaryotes > Bacteria > other Gammaproteobacteria > Pseudomonas)
Derived from the reference map by orthology, which does not show that the pathway is active here.
Only part of this genome's gene assignments is listed here.
Class: Metabolism > Amino acid metabolism

Reactions:
* Enzyme N6-(dihydrolipoyl)lysine => Enzyme N6-(lipoyl)lysine. Enzyme N6-(dihydrolipoyl)lysine + NAD+ <=> Enzyme N6-(lipoyl)lysine + NADH + H+ (R07618, EC 1.8.1.4). Catalysed by dihydrolipoyl dehydrogenase: lpdA (LVW35_08745), lpdA (LVW35_17830).
* (S)-2-Methylbutanoyl-CoA => 2-Methylbut-2-enoyl-CoA. (S)-2-Methylbutanoyl-CoA + Acceptor <=> 2-Methylbut-2-enoyl-CoA + Reduced acceptor (R03172, EC 1.3.8.1). Catalysed by butyryl-CoA dehydrogenase: LVW35_14430.
* 2-Methylbut-2-enoyl-CoA => (2S,3S)-3-Hydroxy-2-methylbutanoyl-CoA. (2S,3S)-3-Hydroxy-2-methylbutanoyl-CoA <=> 2-Methylbut-2-enoyl-CoA + H2O (R04204, EC 4.2.1.17). Catalysed by 3-hydroxyacyl-CoA dehydrogenase / enoyl-CoA hydratase / 3-hydroxybutyryl-CoA epimerase / enoyl-CoA isomerase: fadB (LVW35_07585).
* (2S,3S)-3-Hydroxy-2-methylbutanoyl-CoA <=> 2-Methylacetoacetyl-CoA. (2S,3S)-3-Hydroxy-2-methylbutanoyl-CoA + NAD+ <=> 2-Methylacetoacetyl-CoA + NADH + H+ (R04203, EC 1.1.1.35). Catalysed by 3-hydroxyacyl-CoA dehydrogenase / enoyl-CoA hydratase / 3-hydroxybutyryl-CoA epimerase / enoyl-CoA isomerase: fadB.
* 2-Methylacetoacetyl-CoA => Propanoyl-CoA + Acetyl-CoA. Propanoyl-CoA + Acetyl-CoA <=> CoA + 2-Methylacetoacetyl-CoA (R00927, EC 2.3.1.16). Catalysed by acetyl-CoA acyltransferase: LVW35_19840.
* Acetyl-CoA <=> Acetoacetyl-CoA. 2 Acetyl-CoA <=> CoA + Acetoacetyl-CoA (R00238, EC 2.3.1.16). Catalysed by acetyl-CoA acyltransferase: LVW35_19840.
* 2-Methylpropanoyl-CoA => 2-Methylprop-2-enoyl-CoA. 2-Methylpropanoyl-CoA + Acceptor <=> 2-Methylprop-2-enoyl-CoA + Reduced acceptor (R02661, EC 1.3.8.1). Catalysed by butyryl-CoA dehydrogenase: LVW35_14430.
* 2-Methylprop-2-enoyl-CoA => (S)-3-Hydroxyisobutyryl-CoA. 2-Methylprop-2-enoyl-CoA + H2O <=> (S)-3-Hydroxyisobutyryl-CoA (R04224, EC 4.2.1.17). Catalysed by 3-hydroxyacyl-CoA dehydrogenase / enoyl-CoA hydratase / 3-hydroxybutyryl-CoA epimerase / enoyl-CoA isomerase: fadB.
* (S)-3-Hydroxyisobutyrate <=> (S)-Methylmalonate semialdehyde. (S)-3-Hydroxyisobutyrate + NAD+ <=> (S)-Methylmalonate semialdehyde + NADH + H+ (R05066, EC 1.1.1.31). Catalysed by 3-hydroxyisobutyrate dehydrogenase: mmsB (LVW35_24165).
* 3-Methylcrotonyl-CoA <=> 3-Hydroxyisovaleryl-CoA. 3-Hydroxyisovaleryl-CoA <=> 3-Methylcrotonyl-CoA + H2O (R04137, EC 4.2.1.17). Catalysed by 3-hydroxyacyl-CoA dehydrogenase / enoyl-CoA hydratase / 3-hydroxybutyryl-CoA epimerase / enoyl-CoA isomerase: fadB.
* Acetoacetate => Acetoacetyl-CoA. ATP + Acetoacetate + CoA <=> AMP + Diphosphate + Acetoacetyl-CoA (R01357, EC 6.2.1.16). Catalysed by acetoacetyl-CoA synthetase: LVW35_12795.

Modules complete in this genome:
* Leucine degradation, leucine => acetoacetate + acetyl-CoA (M00036)
